Arginine and proline metabolism in Helicobacter cinaedi ATCC BAA-847
Subsystem of Path2Models BMID000000142309, a genome-scale metabolic model of Helicobacter cinaedi ATCC BAA-847. It holds 28 reactions and 17 genes.
The model assigns no subsystems; reactions are grouped by the KEGG pathway of their KEGG reaction, so a group may be only a fragment of its pathway. Arrows are two-way because the pipeline did not curate directions.

reaction | equation | compartment | EC | gene rule | PMID
MNXR782_i: 2-(Nomega-L-arginino)succinate arginine-lyase (fumarate-forming) | L-argininium(1+) + fumarate(2-) <=> (N(omega)-L-arginino)succinate(1-) | intracellular | 4.3.2.1 | HCBAA847_1104 | -
MNXR783_i: L-Citrulline:L-aspartate ligase (AMP-forming) | H(+) + diphosphate(3-) + AMP + (N(omega)-L-arginino)succinate(1-) <=> L-citrulline zwitterion + ATP + L-aspartate(1-) | intracellular | 6.3.4.5 | HCBAA847_2274 | -
MNXR3940_i: Carbamoyl-phosphate:L-ornithine carbamoyltransferase | H(+) + L-citrulline zwitterion + phosphate <=> L-ornithinium(1+) + carbamoyl phosphate(2-) | intracellular | 2.1.3.3 | HCBAA847_0149 | -
MNXR33559_i: N2-Acetyl-L-ornithine:L-glutamate N-acetyltransferase | L-ornithinium(1+) + N-acetyl-L-glutamate(2-) <=> N(2)-acetyl-L-ornithine zwitterion + L-glutamate | intracellular | 2.3.1.35 | HCBAA847_2111 | -
MNXR437_i: N2-Acetyl-L-ornithine amidohydrolase | H2O + N(2)-acetyl-L-ornithine zwitterion <=> L-ornithinium(1+) + acetate | intracellular | 3.5.1.14, 3.5.1.16 | HCBAA847_2111 | -
MNXR33333_i: L-Glutamate:NADP+ oxidoreductase (deaminating) | H2O + NADP(+) + L-glutamate <=> H(+) + NH4(+) + 2-oxoglutarate + NADPH | intracellular | 1.4.1.13, 1.4.1.2, 1.4.1.3, 1.4.1.4 | HCBAA847_2256 or HCBAA847_1115 | -
MNXR59766_i: L-erythro-4-hydroxyglutamate:2-oxoglutarate aminotransferase | 2-oxoglutarate + 4-hydroxy-L-glutamate(1-) <=> L-glutamate + D-4-hydroxy-2-oxoglutarate | intracellular | 2.6.1.1, 2.6.1.23 | HCBAA847_1115 | -
MNXR59767_i: D-Aspartate:2-oxoglutarate aminotransferase | 4-hydroxy-L-glutamate(1-) + oxaloacetate <=> D-4-hydroxy-2-oxoglutarate + D-aspartate(1-) | intracellular | 2.6.1.21 | HCBAA847_1115 | -
MNXR32767_i: L-Glutamate:ammonia ligase (ADP-forming) | H(+) + L-glutamine zwitterion + ADP + phosphate <=> NH4(+) + ATP + L-glutamate | intracellular | 6.3.1.2 | HCBAA847_0399 | -
MNXR30582_i: acetyl-CoA:L-glutamate N-acetyltransferase | H(+) + CoA + N-acetyl-L-glutamate(2-) <=> acetyl-CoA(4-) + L-glutamate | intracellular | 2.1.4.1, 2.3.1.1 | HCBAA847_2111 or HCBAA847_2214 | -
MNXR32778_i: ATP:L-glutamate 5-phosphotransferase | ATP + L-glutamate <=> L-gamma-glutamyl phosphate(2-) + ADP | intracellular | 2.7.2.11 | HCBAA847_1304 | -
MNXR2454_i: L-glutamate-5-semialdehyde:NADP+ 5-oxidoreductase (phosphorylating) | H(+) + L-gamma-glutamyl phosphate(2-) + NADPH <=> L-glutamic 5-semialdehyde zwitterion + NADP(+) + phosphate | intracellular | 1.2.1.41 | HCBAA847_1930 | -
MNXR571_i: N-acetyl-L-glutamate-5-semialdehyde:NADP+ 5-oxidoreductase (phosphrylating) | H(+) + N-acetyl-L-gamma-glutamyl phosphate(3-) + NADPH <=> 2-acetamido-5-oxopentanoate + NADP(+) + phosphate | intracellular | 1.2.1.38 | HCBAA847_2080 | -
MNXR55820_i: L-Proline:NADP+ 5-oxidoreductase | 2 H(+) + (S)-1-pyrroline-5-carboxylate + NADPH <=> L-proline + NADP(+) | intracellular | 1.5.1.2 | HCBAA847_0378 | -
MNXR3012_i: trans-4-Hydroxy-L-proline:NADP+ 5-oxidoreductase | H(+) + H(+) + NADPH + 1-pyrroline-3-hydroxy-5-carboxylate <=> NADP(+) + trans-4-hydroxy-L-proline zwitterion | intracellular | 1.5.1.12, 1.5.1.2 | HCBAA847_0378 | -
MNXR3011_i: trans-4-Hydroxy-L-proline:NAD+ 5-oxidoreductase | H(+) + H(+) + NADH(2-) + 1-pyrroline-3-hydroxy-5-carboxylate <=> NAD(+) + trans-4-hydroxy-L-proline zwitterion | intracellular | 1.5.1.12, 1.5.1.2 | HCBAA847_0378 | -
MNXR59472_i: trans-4-Hydroxy-L-proline:(acceptor) oxidoreductase | H(+) + FADH2 + 1-pyrroline-3-hydroxy-5-carboxylate <=> trans-4-hydroxy-L-proline zwitterion + FAD | intracellular | 1.5.-.-, 1.5.1.12, 1.5.99.8 | HCBAA847_0378 | -
MNXR4062_i: L-Proline:NAD+ 5-oxidoreductase | H(+) + H(+) + NADH(2-) + (S)-1-pyrroline-5-carboxylate <=> L-proline + NAD(+) | intracellular | 1.5.1.2, 1.5.99.8 | HCBAA847_0378 | -
MNXR32818_i: L-glutamate:NAD+ oxidoreductase (deaminating) | H2O + NAD(+) + L-glutamate <=> H(+) + NADH(2-) + NH4(+) + 2-oxoglutarate | intracellular | 1.4.1.2, 1.4.1.3, 1.4.1.4 | HCBAA847_2256 or HCBAA847_1115 | -
MNXR6619_i: N-Carbamoylputrescine amidohydrolase | 2 H(+) + N-carbamoylputrescinium(1+) + H2O <=> putrescine + CO(2) + NH4(+) | intracellular | 3.5.1.53 | HCBAA847_0545 | -
MNXR778_i: L-arginine carboxy-lyase (agmatine-forming) | H(+) + L-argininium(1+) <=> CO(2) + agmatinium(2+) | intracellular | 4.1.1.19 | HCBAA847_2264 | -
MNXR61034_i: carboxyspermidine carboxy-lyase (spermidine-forming) | H(+) + carboxyspermidine <=> spermidine(3+) + CO(2) | intracellular | 4.1.1.-, 4.1.1.96 | HCBAA847_0357 | -
MNXR61035_i: carboxynorspermidine carboxy-lyase (norspermidine-forming) | H(+) + carboxynorspermidine <=> CO(2) + bis(3-azaniumylpropyl)azanium | intracellular | 4.1.1.-, 4.1.1.96 | HCBAA847_0357 | -
MNXR4892_i: S-adenosylmethioninamine:putrescine 3-aminopropyltransferase | H(+) + spermidine(3+) + 5'-S-methyl-5'-thioadenosine <=> putrescine + S-adenosylmethioninaminium | intracellular | 2.5.1.16 | HCBAA847_0896 | -
MNXR4895_i: S-adenosylmethioninamine:spermidine 3-aminopropyltransferase | H(+) + 5'-S-methyl-5'-thioadenosine + spermine(4+) <=> spermidine(3+) + S-adenosylmethioninaminium | intracellular | 2.5.1.16, 2.5.1.22 | HCBAA847_0896 | -
MNXR32746_i: L-Glutamine amidohydrolase | H2O + L-glutamine zwitterion <=> NH4(+) + L-glutamate | intracellular | 1.4.1.13, 1.4.7.1, 3.5.1.2, 3.5.1.38, 4.3.3.6, 6.3.5.4, 6.3.5.5 | HCBAA847_0399 | -
MNXR56693_i: L-proline:(acceptor) oxidoreductase | H(+) + AH2 + (S)-1-pyrroline-5-carboxylate <=> L-proline + an oxidized electron acceptor | intracellular | 1.5.99.8 | HCBAA847_0378 | -
MNXR382_i: ATP:N-acetyl-L-glutamate 5-phosphotransferase | ATP + N-acetyl-L-glutamate(2-) <=> N-acetyl-L-gamma-glutamyl phosphate(3-) + ADP | intracellular | 2.7.2.8 | HCBAA847_1795 | -